# Microbial metabolism in diverse environments - Budorcas taxicolor (takin) (part 1 of 2)
KEGG pathway btax01120
Organism: Budorcas taxicolor (takin) (Eukaryotes > Animals > Mammals > Artiodactyla)
Genes are placed on KEGG's reference pathway by orthology. The organism may not use every step.
Class: Pathway map

Pentose phosphate pathway, non-oxidative phase, fructose-6P => ribose-5P (module M00007, complete in this genome):
Step 1: D-Fructose 6-phosphate + D-Glyceraldehyde 3-phosphate <=> D-Erythrose 4-phosphate + D-Xylulose 5-phosphate (R01067, EC 2.2.1.1). Catalysed by transketolase: TKT (128045036), TKTL2 (128049651), TKTL1 (128070143).
Step 2: D-Erythrose 4-phosphate + D-Fructose 6-phosphate <=> Sedoheptulose 7-phosphate + D-Glyceraldehyde 3-phosphate. Sedoheptulose 7-phosphate + D-Glyceraldehyde 3-phosphate <=> D-Erythrose 4-phosphate + D-Fructose 6-phosphate (R08575, EC 2.2.1.2). Catalysed by transaldolase: TALDO1 (128068773).
Step 3: Sedoheptulose 7-phosphate + D-Glyceraldehyde 3-phosphate <=> D-Ribose 5-phosphate + D-Xylulose 5-phosphate (R01641, EC 2.2.1.1). Catalysed by transketolase: TKT, TKTL2, TKTL1.
Step 4: D-Xylulose 5-phosphate <=> D-Ribulose 5-phosphate. D-Ribulose 5-phosphate <=> D-Xylulose 5-phosphate (R01529, EC 5.1.3.1). Catalysed by ribulose-phosphate 3-epimerase: RPE (128043162).
Step 5: D-Ribulose 5-phosphate <=> D-Ribose 5-phosphate. D-Ribose 5-phosphate <=> D-Ribulose 5-phosphate (R01056, EC 5.3.1.6). Catalysed by ribose 5-phosphate isomerase A: RPIA (128056182).

Reductive pentose phosphate cycle (Calvin cycle) (module M00165, partly present):
Step 1: CO2 + D-Ribulose 1,5-bisphosphate <=> 3-Phospho-D-glycerate. Reaction R00024. No gene is listed for this step.
Step 2: 3-Phospho-D-glycerate <=> 3-Phospho-D-glyceroyl phosphate. ATP + 3-Phospho-D-glycerate <=> ADP + 3-Phospho-D-glyceroyl phosphate (R01512, EC 2.7.2.3). Catalysed by phosphoglycerate kinase: PGK2 (128056787), PGK1 (128069753).
Step 3: 3-Phospho-D-glyceroyl phosphate <=> D-Glyceraldehyde 3-phosphate. D-Glyceraldehyde 3-phosphate + Orthophosphate + NAD+ <=> 3-Phospho-D-glyceroyl phosphate + NADH + H+ (R01061, EC 1.2.1.12). Catalysed by glyceraldehyde 3-phosphate dehydrogenase (phosphorylating): GAPDH (128047630).
Step 4: D-Glyceraldehyde 3-phosphate <=> Glycerone phosphate (R01015, EC 5.3.1.1). Catalysed by triosephosphate isomerase (TIM): TPI1 (128047576).
Step 5: D-Glyceraldehyde 3-phosphate + Glycerone phosphate <=> D-Fructose 1,6-bisphosphate. D-Fructose 1,6-bisphosphate <=> Glycerone phosphate + D-Glyceraldehyde 3-phosphate (R01068, EC 4.1.2.13). Catalysed by fructose-bisphosphate aldolase, class I: ALDOA (128043551), ALDOC (128065117).
Step 6: D-Fructose 1,6-bisphosphate <=> D-Fructose 6-phosphate. D-Fructose 1,6-bisphosphate + H2O <=> D-Fructose 6-phosphate + Orthophosphate (R00762, EC 3.1.3.11). Catalysed by fructose-1,6-bisphosphatase I: FBP2 (128052232), FBP1 (128052506).
Step 7: D-Fructose 6-phosphate + D-Glyceraldehyde 3-phosphate <=> D-Erythrose 4-phosphate + D-Xylulose 5-phosphate. Reaction R01067 (TKT, TKTL2, TKTL1), as in step 1 of module M00007.
Step 8: D-Erythrose 4-phosphate + Glycerone phosphate <=> Sedoheptulose 1,7-bisphosphate. Sedoheptulose 1,7-bisphosphate <=> Glycerone phosphate + D-Erythrose 4-phosphate (R01829, EC 4.1.2.13). Catalysed by fructose-bisphosphate aldolase, class I: ALDOA, ALDOC.
Step 9: From the product of step 7: D-Erythrose 4-phosphate + D-Fructose 6-phosphate <=> Sedoheptulose 7-phosphate + D-Glyceraldehyde 3-phosphate. Reaction R08575 (TALDO1), as in step 2 of module M00007.
Step 10: From the product of step 8: Sedoheptulose 1,7-bisphosphate <=> Sedoheptulose 7-phosphate. Reaction R01845. No gene is listed for this step.
Step 11: Sedoheptulose 7-phosphate + D-Glyceraldehyde 3-phosphate <=> D-Ribose 5-phosphate + D-Xylulose 5-phosphate. Reaction R01641 (TKT, TKTL2, TKTL1), as in step 3 of module M00007.
Step 12: D-Ribose 5-phosphate <=> D-Ribulose 5-phosphate. Reaction R01056 (RPIA), as in step 5 of module M00007.
Step 13: From the product of step 11: D-Xylulose 5-phosphate <=> D-Ribulose 5-phosphate. Reaction R01529 (RPE), as in step 4 of module M00007.
Step 14: D-Ribulose 5-phosphate <=> D-Ribulose 1,5-bisphosphate. Reaction R01523. No gene is listed for this step.

Pentose phosphate pathway (Pentose phosphate cycle) (module M00004, partly present):
Step 1: beta-D-Glucose 6-phosphate <=> D-Glucono-1,5-lactone 6-phosphate. beta-D-Glucose 6-phosphate + NADP+ <=> D-Glucono-1,5-lactone 6-phosphate + NADPH + H+ (R02736, EC 1.1.1.363, 1.1.1.49). Catalysed by glucose-6-phosphate 1-dehydrogenase: G6PD (128069945). Alternatively: beta-D-Glucose 6-phosphate + NAD+ <=> D-Glucono-1,5-lactone 6-phosphate + NADH + H+ (R10907, EC 1.1.1.363). Catalysed by glucose-6-phosphate 1-dehydrogenase: G6PD.
Step 2: D-Glucono-1,5-lactone 6-phosphate <=> 6-Phospho-D-gluconate. D-Glucono-1,5-lactone 6-phosphate + H2O <=> 6-Phospho-D-gluconate (R02035, EC 3.1.1.31). Catalysed by 6-phosphogluconolactonase: PGLS (128051187).
Step 3: 6-Phospho-D-gluconate <=> D-Ribulose 5-phosphate. Reaction R01528 or R10221. No gene is listed for this step.
Step 4: D-Ribulose 5-phosphate <=> D-Xylulose 5-phosphate. Reaction R01529 (RPE), as in step 4 of module M00007.
Step 5: From the product of step 3: D-Ribulose 5-phosphate <=> D-Ribose 5-phosphate. Reaction R01056 (RPIA), as in step 5 of module M00007.
Step 6: D-Ribose 5-phosphate + D-Xylulose 5-phosphate <=> Sedoheptulose 7-phosphate + D-Glyceraldehyde 3-phosphate. Reaction R01641 (TKT, TKTL2, TKTL1), as in step 3 of module M00007.
Step 7: Sedoheptulose 7-phosphate + D-Glyceraldehyde 3-phosphate <=> D-Erythrose 4-phosphate + D-Fructose 6-phosphate. Reaction R08575 (TALDO1), as in step 2 of module M00007.
Step 8: D-Erythrose 4-phosphate + D-Xylulose 5-phosphate <=> D-Fructose 6-phosphate + D-Glyceraldehyde 3-phosphate. Reaction R01067 (TKT, TKTL2, TKTL1), as in step 1 of module M00007.
Step 9: D-Fructose 6-phosphate <=> alpha-D-Glucose 6-phosphate. alpha-D-Glucose 6-phosphate <=> D-Fructose 6-phosphate (R13199, EC 5.3.1.9). Catalysed by glucose-6-phosphate isomerase: GPI (128062928).
Step 10: alpha-D-Glucose 6-phosphate <=> beta-D-Glucose 6-phosphate (R02739, EC 5.3.1.9). Catalysed by glucose-6-phosphate isomerase: GPI.

Further reactions:
* Acetyl-CoA <=> Malonyl-CoA. ATP + Acetyl-CoA + HCO3- <=> ADP + Orthophosphate + Malonyl-CoA (R00742, EC 6.4.1.2). Catalysed by acetyl-CoA carboxylase / biotin carboxylase 2: ACACB (128062624); acetyl-CoA carboxylase / biotin carboxylase 1: ACACA (128064786).
* 3-Hydroxypropionyl-CoA <=> Propenoyl-CoA. 3-Hydroxypropionyl-CoA <=> Propenoyl-CoA + H2O (R03045, EC 4.2.1.17). Catalysed by enoyl-CoA hydratase: ECHS1 (128067731); enoyl-CoA hydratase / 3-hydroxyacyl-CoA dehydrogenase / 3,2-trans-enoyl-CoA isomerase: EHHADH (128054724); enoyl-CoA hydratase / long-chain 3-hydroxyacyl-CoA dehydrogenase: HADHA (128055273).
* Propanoyl-CoA <=> (S)-Methylmalonyl-CoA. ATP + Propanoyl-CoA + HCO3- <=> ADP + Orthophosphate + (S)-Methylmalonyl-CoA (R01859, EC 6.4.1.3). Catalysed by propionyl-CoA carboxylase alpha subunit: PCCA (128057528); propionyl-CoA carboxylase beta subunit: PCCB (128046733).
* (S)-Methylmalonyl-CoA <=> (R)-Methylmalonyl-CoA. (R)-Methylmalonyl-CoA <=> (S)-Methylmalonyl-CoA (R02765, EC 5.1.99.1). Catalysed by methylmalonyl-CoA/ethylmalonyl-CoA epimerase: 128066855, 128066857.
* (R)-Methylmalonyl-CoA <=> Succinyl-CoA (R00833, EC 5.4.99.2). Catalysed by methylmalonyl-CoA mutase: MMUT (128055937).
* Succinate <=> Fumarate. Quinone + Succinate <=> Hydroquinone + Fumarate (R02164, EC 1.3.5.1). Catalysed by succinate dehydrogenase (ubiquinone) flavoprotein subunit: SDHA (128066232); succinate dehydrogenase (ubiquinone) iron-sulfur subunit: SDHB (128069029); succinate dehydrogenase (ubiquinone) cytochrome b560 subunit: SDHC (128044593), 128050328; succinate dehydrogenase (ubiquinone) membrane anchor subunit: 128055900, SDHD (128060079), 128062194.
* Fumarate <=> (S)-Malate. (S)-Malate <=> Fumarate + H2O (R01082, EC 4.2.1.2). Catalysed by fumarate hydratase, class II: FH (128061481).
* Crotonoyl-CoA <=> (S)-3-Hydroxybutanoyl-CoA. (S)-3-Hydroxybutanoyl-CoA <=> Crotonoyl-CoA + H2O (R03026, EC 4.2.1.17). Catalysed by enoyl-CoA hydratase: ECHS1; enoyl-CoA hydratase / 3-hydroxyacyl-CoA dehydrogenase / 3,2-trans-enoyl-CoA isomerase: EHHADH; enoyl-CoA hydratase / long-chain 3-hydroxyacyl-CoA dehydrogenase: HADHA.
* (S)-3-Hydroxybutanoyl-CoA <=> Acetoacetyl-CoA. (S)-3-Hydroxybutanoyl-CoA + NAD+ <=> Acetoacetyl-CoA + NADH + H+ (R01975, EC 1.1.1.35). Catalysed by 3-hydroxyacyl-CoA dehydrogenase: HADH (128049456); enoyl-CoA hydratase / 3-hydroxyacyl-CoA dehydrogenase / 3,2-trans-enoyl-CoA isomerase: EHHADH.
* Acetoacetyl-CoA <=> Acetyl-CoA. 2 Acetyl-CoA <=> CoA + Acetoacetyl-CoA (R00238, EC 2.3.1.9). Catalysed by acetyl-CoA C-acetyltransferase: ACAT2 (128053045), ACAT1 (128060346), 128071422.
* Pyruvate <=> Oxaloacetate. ATP + Pyruvate + HCO3- <=> ADP + Orthophosphate + Oxaloacetate (R00344, EC 6.4.1.1). Catalysed by pyruvate carboxylase: PC (128068487).
* Oxaloacetate <=> (S)-Malate. (S)-Malate + NAD+ <=> Oxaloacetate + NADH + H+ (R00342, EC 1.1.1.37). Catalysed by malate dehydrogenase: MDH1 (128055828); malate dehydrogenase: MDH2 (128063874).
* 2-Oxoglutarate <=> Isocitrate. Isocitrate + NADP+ <=> 2-Oxoglutarate + CO2 + NADPH + H+ (R00267, EC 1.1.1.42). Catalysed by isocitrate dehydrogenase: IDH2 (128066389), IDH1 (128068843).
* Isocitrate <=> cis-Aconitate. Isocitrate <=> cis-Aconitate + H2O (R01900, EC 4.2.1.3). Catalysed by aconitate hydratase: ACO2 (128048437), ACO1 (128052010).
* cis-Aconitate <=> Citrate. Citrate <=> cis-Aconitate + H2O (R01325, EC 4.2.1.3). Catalysed by aconitate hydratase: ACO2, ACO1.
* Citrate <=> Acetyl-CoA. ATP + Citrate + CoA <=> ADP + Orthophosphate + Acetyl-CoA + Oxaloacetate (R00352, EC 2.3.3.8). Catalysed by ATP citrate (pro-S)-lyase: ACLY (128065630).
* (2S)-Ethylmalonyl-CoA <=> (2R)-Ethylmalonyl-CoA (R09979, EC 5.1.99.1). Catalysed by methylmalonyl-CoA/ethylmalonyl-CoA epimerase: 128066855, 128066857.
* Oxaloacetate + Acetyl-CoA <=> Citrate. Citrate + CoA <=> Acetyl-CoA + H2O + Oxaloacetate (R00351, EC 2.3.3.1). Catalysed by citrate synthase: CS (128048886).
* Isocitrate <=> Oxalosuccinate. Isocitrate + NADP+ <=> Oxalosuccinate + NADPH + H+ (R01899, EC 1.1.1.42). Catalysed by isocitrate dehydrogenase: IDH2, IDH1.
* Oxalosuccinate <=> 2-Oxoglutarate. Oxalosuccinate <=> 2-Oxoglutarate + CO2 (R00268, EC 1.1.1.42). Catalysed by isocitrate dehydrogenase: IDH2, IDH1.
* 2-Oxoglutarate <=> L-Glutamate. L-Glutamate + NADP+ + H2O <=> 2-Oxoglutarate + Ammonia + NADPH + H+ (R00248, EC 1.4.1.3). Catalysed by glutamate dehydrogenase (NAD(P)+): GLUD1 (128047361).
* Glutaryl-CoA <=> Crotonoyl-CoA. Glutaryl-CoA + Electron-transferring flavoprotein <=> Crotonoyl-CoA + Reduced electron-transferring flavoprotein + CO2 (R02488, EC 1.3.8.6). Catalysed by glutaryl-CoA dehydrogenase: GCDH (128050790).
* L-2-Aminoadipate <=> 2-Oxoadipate. L-2-Aminoadipate + 2-Oxoglutarate <=> 2-Oxoadipate + L-Glutamate (R01939, EC 2.6.1.39). Catalysed by kynurenine/2-aminoadipate aminotransferase: AADAT (128052278).
* Glycine <=> L-Serine. 5,10-Methylenetetrahydrofolate + Glycine + H2O <=> Tetrahydrofolate + L-Serine (R00945, EC 2.1.2.1). Catalysed by glycine hydroxymethyltransferase: SHMT2 (128048614), SHMT1 (128064416).
* L-Serine <=> Hydroxypyruvate. L-Serine + Glyoxylate <=> Hydroxypyruvate + Glycine (R00588, EC 2.6.1.45). Catalysed by alanine-glyoxylate transaminase / serine-glyoxylate transaminase / serine-pyruvate transaminase: AGXT (128045318).
* Hydroxypyruvate <=> D-Glycerate. D-Glycerate + NAD+ <=> Hydroxypyruvate + NADH + H+ (R01388, EC 1.1.1.81). Catalysed by glyoxylate/hydroxypyruvate reductase: GRHPR (128052240).
* D-Glycerate <=> 2-Phospho-D-glycerate. D-Glycerate + ATP <=> 2-Phospho-D-glycerate + ADP (R08572, EC 2.7.1.165). Catalysed by glycerate 2-kinase: GLYCTK (128051116).
* 2-Phospho-D-glycerate <=> Phosphoenolpyruvate. 2-Phospho-D-glycerate <=> Phosphoenolpyruvate + H2O (R00658, EC 4.2.1.11). Catalysed by enolase 1/2/3: ENO2 (128047879), ENO1 (128061881), ENO3 (128064399).
* 5-Carboxy-2-pentenoyl-CoA <=> (3S)-3-Hydroxyadipyl-CoA. 5-Carboxy-2-pentenoyl-CoA + H2O <=> (3S)-3-Hydroxyadipyl-CoA (R06942, EC 4.2.1.17). Catalysed by enoyl-CoA hydratase: ECHS1; enoyl-CoA hydratase / 3-hydroxyacyl-CoA dehydrogenase / 3,2-trans-enoyl-CoA isomerase: EHHADH; enoyl-CoA hydratase / long-chain 3-hydroxyacyl-CoA dehydrogenase: HADHA.
* (3S)-3-Hydroxyadipyl-CoA <=> 3-Oxoadipyl-CoA. (3S)-3-Hydroxyadipyl-CoA + NAD+ <=> 3-Oxoadipyl-CoA + NADH + H+ (R06941, EC 1.1.1.35). Catalysed by 3-hydroxyacyl-CoA dehydrogenase: HADH; enoyl-CoA hydratase / 3-hydroxyacyl-CoA dehydrogenase / 3,2-trans-enoyl-CoA isomerase: EHHADH.
* Oxaloacetate <=> L-Aspartate. L-Aspartate + 2-Oxoglutarate <=> Oxaloacetate + L-Glutamate (R00355, EC 2.6.1.1). Catalysed by aspartate aminotransferase, cytoplasmic: GOT1 (128067694), GOT1L1 (128068394); aspartate aminotransferase, mitochondrial: GOT2 (128063114).
* Pyruvate <=> L-Alanine. L-Alanine + 2-Oxoglutarate <=> Pyruvate + L-Glutamate (R00258, EC 2.6.1.2). Catalysed by alanine transaminase: GPT (128059325), GPT2 (128062895).
* Acetate <=> Acetyl-CoA. ATP + Acetate + CoA <=> AMP + Diphosphate + Acetyl-CoA (R00235, EC 6.2.1.1). Catalysed by acetyl-CoA synthetase: ACSS2 (128058292), ACSS1 (128058721).
* Formate + Tetrahydrofolate <=> 10-Formyltetrahydrofolate. Tetrahydrofolate + Formate + ATP <=> ADP + Orthophosphate + 10-Formyltetrahydrofolate (R00943, EC 6.3.4.3). Catalysed by methylenetetrahydrofolate dehydrogenase (NADP+) / methenyltetrahydrofolate cyclohydrolase / formyltetrahydrofolate synthetase: MTHFD1 (128054627).
* 10-Formyltetrahydrofolate <=> 5,10-Methenyltetrahydrofolate. 5,10-Methenyltetrahydrofolate + H2O <=> 10-Formyltetrahydrofolate + H+ (R01655, EC 3.5.4.9). Catalysed by methylenetetrahydrofolate dehydrogenase (NADP+) / methenyltetrahydrofolate cyclohydrolase / formyltetrahydrofolate synthetase: MTHFD1.
* 5,10-Methenyltetrahydrofolate <=> 5,10-Methylenetetrahydrofolate. 5,10-Methylenetetrahydrofolate + NADP+ <=> 5,10-Methenyltetrahydrofolate + NADPH (R01220, EC 1.5.1.5). Catalysed by methylenetetrahydrofolate dehydrogenase (NADP+) / methenyltetrahydrofolate cyclohydrolase / formyltetrahydrofolate synthetase: MTHFD1.
* (2R)-3-Sulfolactate <=> 3-Sulfopyruvate. (2R)-3-Sulfolactate + NAD+ <=> 3-Sulfopyruvate + NADH + H+ (R07136, EC 1.1.1.37). Catalysed by malate dehydrogenase: MDH1; malate dehydrogenase: MDH2.
* 3-Oxopropanoate <=> Acetyl-CoA. 3-Oxopropanoate + CoA + NAD+ <=> Acetyl-CoA + CO2 + NADH + H+ (R00705, EC 1.2.1.18, 1.2.1.27). Catalysed by malonate-semialdehyde dehydrogenase (acetylating) / methylmalonate-semialdehyde dehydrogenase: ALDH6A1 (128053932).
* 3-Oxopropanoate <=> Acetyl-CoA. 3-Oxopropanoate + CoA + NADP+ <=> Acetyl-CoA + CO2 + NADPH + H+ (R00706, EC 1.2.1.18). Catalysed by malonate-semialdehyde dehydrogenase (acetylating) / methylmalonate-semialdehyde dehydrogenase: ALDH6A1.
* Glycerone <=> Glycerone phosphate. ATP + Glycerone <=> ADP + Glycerone phosphate (R01011, EC 2.7.1.29). Catalysed by triose/dihydroxyacetone kinase / FAD-AMP lyase (cyclizing): TKFC (128068482).
* D-Fructose 6-phosphate <=> D-Fructose 1,6-bisphosphate. ATP + D-Fructose 6-phosphate <=> ADP + D-Fructose 1,6-bisphosphate (R00756, EC 2.7.1.11). Catalysed by 6-phosphofructokinase 1: PFKM (128047347), PFKL (128055287), PFKP (128058707).
* (S)-Malate <=> Pyruvate + CO2. (S)-Malate + NADP+ <=> Pyruvate + CO2 + NADPH + H+ (R00216, EC 1.1.1.40). Catalysed by malate dehydrogenase (oxaloacetate-decarboxylating)(NADP+): ME1 (128053124), ME3 (128068627).
* Sulfate <=> Adenylyl sulfate. ATP + Sulfate <=> Diphosphate + Adenylyl sulfate (R00529, EC 2.7.7.4). Catalysed by 3'-phosphoadenosine 5'-phosphosulfate synthase: PAPSS1 (128049662), PAPSS2 (128067792).
* Adenylyl sulfate <=> 3'-Phosphoadenylyl sulfate. ATP + Adenylyl sulfate <=> ADP + 3'-Phosphoadenylyl sulfate (R00509, EC 2.7.1.25). Catalysed by 3'-phosphoadenosine 5'-phosphosulfate synthase: PAPSS1, PAPSS2.
* Acetaldehyde <=> Acetate. Acetaldehyde + NAD+ + H2O <=> Acetate + NADH + H+ (R00710, EC 1.2.1.3). Catalysed by aldehyde dehydrogenase (NAD+): ALDH1B1 (128052611), ALDH2 (128062043), ALDH3A2 (128064488), 128069672; aldehyde dehydrogenase family 9 member A1: ALDH9A1 (128044457), 128045524; aldehyde dehydrogenase family 7 member A1: ALDH7A1 (128050616).
* Acetaldehyde <=> Acetate. Acetaldehyde + NADP+ + H2O <=> Acetate + NADPH + H+ (R00711, EC 1.2.1.5). Catalysed by aldehyde dehydrogenase (NAD(P)+): ALDH3A1 (128064489), ALDH3B1 (128068795), 128068951.
* Ethylene oxide <=> Ethylene glycol. Ethylene oxide + H2O <=> Ethylene glycol (R05842, EC 3.3.2.10). Catalysed by soluble epoxide hydrolase / lipid-phosphate phosphatase: EPHX2 (128052164).
* Glycolate <=> Glyoxylate. Glycolate + NADP+ <=> Glyoxylate + NADPH + H+ (R00465, EC 1.1.1.79). Catalysed by glyoxylate/hydroxypyruvate reductase: GRHPR.
* Glycolate <=> Glyoxylate. Glycolate + Oxygen <=> Glyoxylate + Hydrogen peroxide (R00475, EC 1.1.3.15). Catalysed by (S)-2-hydroxy-acid oxidase: HAO2 (128045499), HAO1 (128058756).
* Succinate <=> Succinyl-CoA. ITP + Succinate + CoA <=> IDP + Orthophosphate + Succinyl-CoA (R00727, EC 6.2.1.4). Catalysed by succinyl-CoA synthetase alpha subunit: 128045165, SUCLG1 (128055981); succinyl-CoA synthetase beta subunit: SUCLG2 (128046218), SUCLA2 (128057541).
* Fumarate + Acetoacetate <=> 4-Fumarylacetoacetate. Acetoacetate + Fumarate <=> 4-Fumarylacetoacetate + H2O (R01364, EC 3.7.1.2). Catalysed by fumarylacetoacetase: FAH (128066545).
* Pyruvate <=> Phosphoenolpyruvate. ATP + Pyruvate <=> ADP + Phosphoenolpyruvate (R00200, EC 2.7.1.40). Catalysed by pyruvate kinase: PKM (128054529).
* Pyruvate <=> Acetyl-CoA. Pyruvate + CoA + NAD+ <=> Acetyl-CoA + CO2 + NADH + H+ (R00209, EC 1.2.1.104). Catalysed by pyruvate dehydrogenase E1 component subunit alpha: PDHA2 (128049967), 128050633, PDHA1 (128069711); pyruvate dehydrogenase E1 component subunit beta: PDHB (128044994), 128051017; dihydrolipoyl dehydrogenase: DLD (128046237); pyruvate dehydrogenase E2 component (dihydrolipoyllysine-residue acetyltransferase): DLAT (128060071).
* Succinate semialdehyde <=> Succinate. Succinate semialdehyde + NAD+ + H2O <=> Succinate + NADH + H+ (R00713, EC 1.2.1.24). Catalysed by succinate-semialdehyde dehydrogenase: ALDH5A1 (128056465).
* Oxaloacetate <=> Phosphoenolpyruvate. GTP + Oxaloacetate <=> GDP + Phosphoenolpyruvate + CO2 (R00431, EC 4.1.1.32). Catalysed by phosphoenolpyruvate carboxykinase (GTP): PCK2 (128054171), PCK1 (128058021).
* Oxaloacetate <=> Phosphoenolpyruvate. ITP + Oxaloacetate <=> IDP + Phosphoenolpyruvate + CO2 (R00726, EC 4.1.1.32). Catalysed by phosphoenolpyruvate carboxykinase (GTP): PCK2, PCK1.
